AGORA 1.03 Bacteroides salyersiae WAL 10018 = DSM 18765 = JCM 12988: genome-scale metabolic model of Bacteroides salyersiae WAL 10018 = DSM 18765 = JCM 12988
AGORA reconstructs the metabolism of human gut microbes semi-automatically (Magnusdottir et al. 2017, PMID 27893703).

The model has 1251 reactions, 1091 metabolites and 873 genes. Metabolites by compartment: cytosol 974, extracellular space 117.

Subsystems (reactions, genes):
- Exchange/demand reaction: 125, 103
- Fatty acid synthesis: 124, 17
- Transport, extracellular: 117, 55
- Glycerophospholipid metabolism: 110, 19
- Nucleotide interconversion: 68, 41
- Cell wall biosynthesis: 32, 20
- Folate metabolism: 32, 29
- Lipopolysaccharide biosynthesis: 30, 15
- Glycolysis/gluconeogenesis: 27, 46
- Valine, leucine, and isoleucine metabolism: 25, 16
- Pyrimidine synthesis: 24, 18
- Arginine and proline metabolism: 23, 23
- Pentose phosphate pathway: 22, 25
- Glycine, serine, alanine, and threonine metabolism: 21, 25
- NAD metabolism: 20, 15
- Citric acid cycle: 19, 21
- Methionine and cysteine metabolism: 19, 18
- Starch and sucrose metabolism: 19, 43
- Peptide metabolism: 18, 4
- Ubiquinone and other terpenoid-quinone biosynthesis: 18, 11
- Biotin metabolism: 16, 10
- Pentose and glucuronate interconversions: 16, 28
- Pyruvate metabolism: 16, 18
- Aminosugar metabolism: 15, 34
- Vitamin B2 metabolism: 15, 15
- Histidine metabolism: 15, 18
- Fructose and mannose metabolism: 15, 19
- Vitamin B6 metabolism: 14, 13
- Purine synthesis: 12, 13
- Pyrimidine catabolism: 12, 10
- CoA synthesis: 11, 13
- Reactions with no subsystem: 11, 31
- Terpenoid backbone biosynthesis: 11, 7
- Phenylalanine metabolism: 11, 16
- Purine catabolism: 10, 10
- Propanoate metabolism: 10, 14
- Vitamin B12 metabolism: 10, 4
- Alanine and aspartate metabolism: 10, 18
- Tryptophan metabolism: 10, 9
- Thiamine metabolism: 9, 10
- Urea cycle: 8, 9
- Glutamate metabolism: 8, 14
- Lysine metabolism: 7, 5
- Plant polysaccharide degradation: 7, 9
- Galactose metabolism: 7, 33
- Fatty acid oxidation: 6, 6
- Glyoxylate and dicarboxylate metabolism: 6, 10
- Tyrosine metabolism: 5, 4
- Nucleotide salvage pathway: 4, 3
- Bile acid metabolism: 4, 1
- Inositol phosphate metabolism: 4, 2
- Unassigned: 4, 6
- Miscellaneous: 3, 2
- Others: 3, 3
- Sulfur metabolism: 3, 4
- ROS detoxification: 3, 7
- Aminobenzoate degradation: 2, 3
- beta-Alanine metabolism: 2, 2
- Butanoate metabolism: 2, 2
- Cholesterol metabolism: 2, 2
- Nucleotide sugar metabolism: 2, 4
- Squalene and cholesterol synthesis: 2, 3
- Methane metabolism: 1, 1
- Phosphonate and phosphinate metabolism: 1, 1
- Glutathione metabolism: 1, 4
- Benzoate degradation: 1, 1
- Ascorbate and aldarate metabolism: 1, 2
- tRNA Charging: 1, 1
- Tetrahydrobiopterin metabolism: 1, 1
- O-Glycan degradation: 1, 16
- Nitrogen metabolism: 1, 1
- Aminophosphonate metabolism: 1, 1
- Oxidative phosphorylation: 1, 0
- Vitamin A metabolism: 1, 1
- Carbon fixation in photosynthetic organisms: 1, 3
- Steroid metabolism: 1, 4
- Bile acid synthesis: 1, 1

Biomass reaction biomass286: 0.0030965 10-Formyltetrahydrofolate + 0.0030965 2-Demethylmenaquinone 8 + 0.0030965 5-Methyltetrahydrofolate + 0.0030965 acyl carrier protein + 0.025011 Peptidoglycan polymer (n subunits) + 0.0030965 Adenosylcobalamin + 0.42793 L-alanine + 0.0030965 S-Adenosyl-L-methionine + 0.2467 L-argininium(1+) + 0.20083 L-asparagine + 0.20083 L-aspartate(1-) + 40.1102 ATP + 0.0030965 calcium(2+) + 0.0030965 Chloride + 0.010648 cardiolipin (tetraoctadecanoyl, n-C18:0) + 0.010648 cardiolipin (14-methyl-hexadecanoyl, anteiso-C17) + 0.010648 cardiolipin (15-methyl-hexadecanoyl, iso-C17) + 0.0030965 Coenzyme A + 0.0030965 Co2+ + 0.025011 core oligosaccharide lipid A + 0.084104 CTP + 0.0030965 Cu2+ + 0.076146 L-cysteine + 0.018619 dATP + 0.013425 dCTP + 0.013425 dGTP + DNA replication + 0.018619 dTTP + 0.0030965 Flavin adenine dinucleotide oxidized + 0.0030965 Fe2+ + 0.0030965 Fe3+ + 0.21909 L-glutamine + 0.21909 L-glutamate(1-) + 0.50987 Glycine + 0.0030965 Reduced glutathione + 0.13541 GTP + 35.5403 Water + 0.079264 L-histidine + 0.2418 L-isoleucine + 0.0030965 potassium + 0.37539 L-leucine + 0.28544 L-lysinium(1+) + 0.1278 L-methionine + 0.0030965 magnesium + 0.0030965 Mn2+ + 0.0030965 Menaquinone 8 + 0.0030965 Nicotinamide adenine dinucleotide + 0.0030965 Nicotinamide adenine dinucleotide phosphate + 0.010648 phosphatidylethanolamine (dioctadecanoyl, n-C18:0) + 0.010648 Phosphatidylethanolamine (14-methyl-hexadecanoyl, anteiso-C17) + 0.010648 Phosphatidylethanolamine (15-methyl-hexadecanoyl, iso-C17) + 0.010648 Phosphatidylglycerol (dioctadecanoyl, n-C18:0) + 0.010648 Phosphatidylglycerol (14-methyl-hexadecanoyl, anteiso-C17) + 0.010648 Phosphatidylglycerol (15-methyl-hexadecanoyl, iso-C17) + 0.15452 L-phenylalanine + 0.0030965 Protoheme + 0.18435 L-proline + Protein biosynthesis + 0.0030965 Putrescine + 0.0030965 Pyridoxal 5-phosphate + 0.0030965 Ubiquinone-8 + 0.0030965 Riboflavin + RNA transcription + 0.17946 L-serine + 0.0030965 Siroheme + 0.0030965 sulfate + 0.0030965 Spermidine + 0.0030965 5,6,7,8-Tetrahydrofolate + 0.0030965 Thiamine diphosphate + 0.21107 L-threonine + 0.047202 L-tryptophan + 0.12068 L-tyrosine + 0.025011 Undecaprenyl diphosphate + 0.090832 UTP + 0.35223 L-valine + 0.0030965 Zinc => 0.025011 Peptidoglycan polymer (n-1 subunits) + 40 ADP + 0.0030965 apoprotein + Produced biomass + 0.0030965 Cobinamide + 0.0030965 5,6-Dimethylbenzimidazole + 40 proton + 39.9969 hydrogenphosphate + 0.48461 Diphosphate